Generated by homology with MetaCyc database (JunGeng/Microbiota-D3): inosine 5'-phosphate degradation
Organism: Pseudoflavonifractor capillosus ATCC 29799
3 reactions and 5 genes.

1. IMP dehydrogenase;inosine-5'-monophosphate dehydrogenase;inosine 5'-monophosphate dehydrogenase (IMP-DEHYDROG-RXN), EC 1.1.1.205
   IMP + NAD+ + H2O <-> NADH + H+ + XMP  (system)
   Genes: WP_006575308.1

2. xanthosine phosphorylase;purine nucleoside phosphorylase (XANTHOSINEPHOSPHORY-RXN), EC 2.4.2.1
   phosphate + xanthosine -> alpha-D-ribose-1-phosphate + xanthine  (system)
   Genes: WP_006573269.1
   Evidence: PMID 11337031, 12180982

3. xanthine:NAD+ oxidoreductase;xanthine dehydrogenase (RXN0-901), EC 1.17.1.4
   NAD+ + H2O + xanthine <-> NADH + H+ + urate  (system)
   Genes: WP_006572137.1 or WP_006572138.1 or WP_006572139.1

Genes: WP_006575308.1, WP_006572137.1, WP_006572138.1, WP_006572139.1, WP_006573269.1